# Bacterial secretion system - Francisella tularensis subsp. holarctica FSC200
KEGG pathway fti03070
Organism: Francisella tularensis subsp. holarctica FSC200 (Prokaryotes > Bacteria > other Gammaproteobacteria > Francisella)
Genes are placed on KEGG's reference pathway by orthology. The organism may not use every step.
Class: Environmental Information Processing > Membrane transport

Gram-negative bacteria secrete a wide range of proteins whose functions include biogenesis of organelles, such as pilli and flagella, nutrient acquisition, virulence, and efflux of drugs and other toxins. Six distinct secretion systems have been shown to mediate protein export through the inner and outer membranes of Gram-negative bacteria. These pathways are highly conserved throughout the Gram-negative bacterial species. In Gram-positive bacteria, secreted proteins are commonly translocated across the single membrane by the Sec pathway or the two-arginine (Tat) pathway.

Genes:
- tolC (FTS_1817): outer membrane protein tolC precursor [K12340]
- secD (FTS_0838): preprotein translocase subunit SecD [K03072]
- secF (FTS_0839): preprotein translocase subunit SecF [K03074]
- secE (FTS_1707): preprotein translocase subunit SecE [K03073]
- secG (FTS_1734): preprotein translocase subunit SecG [K03075]
- secY (FTS_0253): preprotein translocase subunit SecY [K03076]
- yajC (FTS_0837): preprotein translocase family protein [K03210]
- yidC (FTS_0174): membrane protein of unknown function [K03217]
- secA (FTS_1429): preprotein translocase subunit SecA [K03070; EC 7.4.2.8]
- ftsY (FTS_1616): cell division protein, signal recognition particle GTPase [K03110]
- secB1 (FTS_0010): preprotein translocase subunit SecB [K03071]
- secB2 (FTS_0290): preprotein translocase subunit SecB [K03071]
- ffh (FTS_1213): signal recognition particle GTPase [K03106; EC 3.6.5.4]
